Rectum.out.p_ctg.gfa.seq.fa.len.circular.fa.179 (ParkinsonLab/ChickenGIT_modeling): glucose and glucose-1-phosphate degradation
Organism: an organism or community that the file does not name
5 reactions and 1 gene.

- Glucose-1-phosphate <-> D-glucose-6-phosphate in the cytosol. alpha-D-Glucose 1-phosphate 1,6-phosphomutase (EC 5.4.2.2, 2.7.5.1), encoded by Rectum_out_p_ctg_gfa_seq_fa_len_circular_544632_543106.
- Ribose 1-phosphate <-> ribose-5-phosphate in the cytosol. D-Ribose 1,5-phosphomutase (EC 5.4.2.2, 2.7.5.1), encoded by Rectum_out_p_ctg_gfa_seq_fa_len_circular_544632_543106.
- alpha-D-Hexose 1-phosphate <-> alpha-D-Hexose 6-phosphate in the cytosol. alpha-D-Hexose 1-phosphate 1,6-phosphomutase (EC 5.4.2.2, 2.7.5.1), encoded by Rectum_out_p_ctg_gfa_seq_fa_len_circular_544632_543106.
- Glucose-1-phosphate <-> beta-D-Glucose 6-phosphate in the cytosol. alpha-D-glucose 1,6-phosphomutase (EC 5.4.2.2, 2.7.5.1), encoded by Rectum_out_p_ctg_gfa_seq_fa_len_circular_544632_543106.
- Ribose 1-phosphate <-> alpha-D-Ribose 5-phosphate in the cytosol. D-Ribose 1,5-phosphomutase (EC 5.4.2.2, 2.7.5.1), encoded by Rectum_out_p_ctg_gfa_seq_fa_len_circular_544632_543106.